L-lysine biosynthesis III in an organism or community that the file does not name
Subsystem of filtered-Reactions.tbl (DriesClose/Validation-PaRMMoSaHN), a genome-scale metabolic model of an organism or community that the file does not name. It holds 6 reactions and 5 genes.

1. ATP:L-aspartate 4-phosphotransferase, EC 2.7.2.4
   ATP + L-Aspartate ⇌ ADP + 4-Phospho-L-aspartate  (cytosol)
   Genes: KMAKEL_11755

2. L-Aspartate-4-semialdehyde:NADP+ oxidoreductase (phosphorylating), EC 1.2.1.11
   Phosphate + NADP + L-Aspartate4-semialdehyde ⇌ H+ + NADPH + 4-Phospho-L-aspartate  (cytosol)
   Genes: KMAKEL_01320

3. L-Aspartate-4-semialdehyde hydro-lyase (adding pyruvate and cyclizing), EC 4.3.3.7, 4.2.1.52
   Pyruvate + L-Aspartate4-semialdehyde → H+ + H2O + (2S,4S)-4-Hydroxy-2,3,4,5-tetrahydrodipicolinate  (cytosol)
   Genes: KMAKEL_11685

4. 2,3,4,5-Tetrahydrodipicolinate:NAD+ oxidoreductase, EC 1.17.1.8, 1.3.1.26
   H+ + NADH + (2S,4S)-4-Hydroxy-2,3,4,5-tetrahydrodipicolinate → H2O + NAD + tetrahydrodipicolinate  (cytosol)
   Genes: KMAKEL_11690

5. 2,3,4,5-Tetrahydrodipicolinate:NADP+ oxidoreductase, EC 1.17.1.8, 1.3.1.26
   H+ + NADPH + (2S,4S)-4-Hydroxy-2,3,4,5-tetrahydrodipicolinate → H2O + NADP + tetrahydrodipicolinate  (cytosol)
   Genes: KMAKEL_11690

6. meso-2,6-diaminoheptanedioate:NADP+ oxidoreductase (deaminating), EC 1.4.1.16
   H2O + NADP + meso-2,6-Diaminopimelate ⇌ H+ + NH3 + NADPH + L-2-Amino-6-oxopimelate  (cytosol)
   Genes: KMAKEL_02525